One subsystem of MEint4252_SEED_model (celawson87/reverseEcology), a genome-scale metabolic model of an organism or community that the file does not name: 9 reactions and 9 genes.
The model file names no subsystems; reactions are grouped by the subsystem or pathway that their identifiers have in BiGG, VMH, KEGG or MetaCyc, so a group may be only a fragment of its pathway.

1. O3-Acetyl-L-serine acetate-lyase (adding hydrogen sulfide), EC 2.5.1.47
   H2S + O-Acetyl-L-serine -> H+ + L-Cysteine + Acetate  (cytosol_0)
   Genes: kb|g.261699.CDS.193

2. Acetyl-CoA:L-homoserine O-acetyltransferase, EC 2.3.1.31
   L-Homoserine + Acetyl-CoA -> O-Acetyl-L-homoserine + CoA  (cytosol_0)
   Genes: kb|g.261699.CDS.884

3. O-Acetyl-L-homoserine acetate-lyase (adding methanethiol), EC 2.5.1.49
   O-Acetyl-L-homoserine + H2S2O3 + trdrd -> trdox + Homocysteine + Sulfite + Acetate  (cytosol_0)
   Genes: kb|g.261699.CDS.883 or kb|g.261699.CDS.332

4. 5-Methyltetrahydrofolate:L-homocysteine S-methyltransferase, EC 2.1.1.14
   5-Methyltetrahydrofolate + Homocysteine <-> L-Methionine + Tetrahydrofolate  (cytosol_0)
   Genes: kb|g.261699.CDS.997

5. ATP:L-methione S-adenosyltransferase, EC 2.5.1.6
   L-Methionine + ATP + H2O -> Phosphate + S-Adenosyl-L-methionine + PPi  (cytosol_0)
   Genes: kb|g.261699.CDS.965

6. L-methionine:oxidized-thioredoxin S-oxidoreductase, EC 1.8.4.13
   trdox + L-Methionine + H2O <-> L-Methionine S-oxide + trdrd  (cytosol_0)
   Genes: kb|g.261699.CDS.358 or kb|g.261699.CDS.1030

7. S-Adenosyl-L-homocysteine hydrolase, EC 3.3.1.1
   H2O + S-Adenosyl-homocysteine <-> Adenosine + Homocysteine  (cytosol_0)
   Genes: kb|g.261699.CDS.348

8. O-Acetyl-L-homoserine acetate-lyase (adding methanethiol), EC 4.2.99.10
   O-Acetyl-L-homoserine + H2S -> H+ + Homocysteine + Acetate  (cytosol_0)
   Genes: kb|g.261699.CDS.883 or kb|g.261699.CDS.332

9. O-Succinyl-L-homoserine succinate-lyase (adding cysteine), EC 2.5.1.48
   H2S + O-Succinyl-L-homoserine -> H+ + Succinate + Homocysteine  (cytosol_0)
   Genes: kb|g.261699.CDS.883 or kb|g.261699.CDS.332

Subsystem: Cysteine and methionine metabolism